Metabolic pathways - Methylococcus capsulatus (part 3 of 7)
KEGG pathway mca01100
Organism: Methylococcus capsulatus (Prokaryotes > Bacteria > other Gammaproteobacteria > Methylococcus)
Derived from the reference map by orthology, which does not show that the pathway is active here.

## Biotin biosynthesis, pimeloyl-ACP/CoA => biotin (module M00123, complete in this genome)
(5) Dethiobiotin <=> Biotin. Dethiobiotin + Sulfur donor + 2 S-Adenosyl-L-methionine + 2 e- + 2 H+ <=> Biotin + 2 L-Methionine + 2 5'-Deoxyadenosine (R01078, EC 2.8.1.6). Catalysed by biotin synthase: bioB (MCA1125).

## Molybdenum cofactor biosynthesis, GTP => molybdenum cofactor (module M00880, complete in this genome)
(1) GTP <=> (8S)-3',8-Cyclo-7,8-dihydroguanosine 5'-triphosphate. GTP + S-Adenosyl-L-methionine + Reduced acceptor <=> (8S)-3',8-Cyclo-7,8-dihydroguanosine 5'-triphosphate + 5'-Deoxyadenosine + L-Methionine + Acceptor (R09394, EC 4.1.99.22). Catalysed by GTP 3',8-cyclase: moaA (MCA1949).
(2) (8S)-3',8-Cyclo-7,8-dihydroguanosine 5'-triphosphate <=> Precursor Z. (8S)-3',8-Cyclo-7,8-dihydroguanosine 5'-triphosphate + H2O <=> Precursor Z + Diphosphate (R11372, EC 4.6.1.17). Catalysed by cyclic pyranopterin monophosphate synthase: moaC (MCA2730).
(3) Precursor Z <=> Molybdopterin. Precursor Z + 2 Thiocarboxy-[sulfur-carrier protein] <=> Molybdopterin + 2 Sulfur-carrier protein (R09395, EC 2.8.1.12). Catalysed by molybdopterin synthase catalytic subunit: moaE (MCA3055).
(4) Molybdopterin <=> Adenylated molybdopterin. ATP + Molybdopterin <=> Diphosphate + Adenylated molybdopterin (R09726, EC 2.7.7.75). Catalysed by molybdopterin adenylyltransferase: moaB (MCA2156).
(5) Adenylated molybdopterin <=> Molybdoenzyme molybdenum cofactor. Adenylated molybdopterin + Molybdate <=> Molybdoenzyme molybdenum cofactor + AMP + H2O (R09735, EC 2.10.1.1). Catalysed by molybdopterin molybdotransferase: moeA (MCA1567).

## GDP-D-Rha4N biosynthesis, Fru-6P => GDP-D-Rha4N (module M01006, complete in this genome)
(1) D-Fructose 6-phosphate <=> D-Mannose 6-phosphate. D-Mannose 6-phosphate <=> D-Fructose 6-phosphate (R00772, EC 5.3.1.8). Catalysed by mannose-1-phosphate guanylyltransferase / mannose-6-phosphate isomerase: MCA2033.
(2) D-Mannose 6-phosphate <=> D-Mannose 1-phosphate (R01818, EC 5.4.2.8). Catalysed by phosphomannomutase / phosphoglucomutase: MCA2782.
(3) D-Mannose 1-phosphate <=> GDP-mannose. GTP + D-Mannose 1-phosphate <=> Diphosphate + GDP-mannose (R00885, EC 2.7.7.13). Catalysed by mannose-1-phosphate guanylyltransferase / mannose-6-phosphate isomerase: MCA2033.
(4) GDP-mannose <=> GDP-4-dehydro-6-deoxy-D-mannose. GDP-mannose <=> GDP-4-dehydro-6-deoxy-D-mannose + H2O (R00888, EC 4.2.1.47). Catalysed by GDPmannose 4,6-dehydratase: gmd (MCA1146).
(5) GDP-4-dehydro-6-deoxy-D-mannose <=> GDP-4-amino-4,6-dideoxy-alpha-D-mannose. GDP-4-amino-4,6-dideoxy-alpha-D-mannose + 2-Oxoglutarate <=> GDP-4-dehydro-6-deoxy-D-mannose + L-Glutamate (R10460, EC 2.6.1.102). Catalysed by perosamine synthetase: MCA0215.

## Adenine ribonucleotide biosynthesis, IMP => ADP,ATP (module M00049, complete in this genome)
(1) IMP <=> N6-(1,2-Dicarboxyethyl)-AMP. GTP + IMP + L-Aspartate <=> GDP + Orthophosphate + N6-(1,2-Dicarboxyethyl)-AMP (R01135, EC 6.3.4.4). Catalysed by adenylosuccinate synthase: purA (MCA1978).
(2) N6-(1,2-Dicarboxyethyl)-AMP <=> AMP. N6-(1,2-Dicarboxyethyl)-AMP <=> Fumarate + AMP (R01083, EC 4.3.2.2). Catalysed by adenylosuccinate lyase: purB.
(3) AMP <=> ADP. ATP + AMP <=> 2 ADP (R00127, EC 2.7.4.3). Catalysed by adenylate kinase: adk (MCA2066).
(4) ADP <=> ATP. ATP + NDP <=> ADP + Nucleoside triphosphate (R00331, EC 2.7.4.6). Catalysed by nucleoside-diphosphate kinase: ndk.

## CMP-KDO biosynthesis, ribulose-5P => CMP-KDO (module M00063, complete in this genome)
(1) D-Ribulose 5-phosphate <=> D-Arabinose 5-phosphate. D-Arabinose 5-phosphate <=> D-Ribulose 5-phosphate (R01530, EC 5.3.1.13). Catalysed by arabinose-5-phosphate isomerase: MCA0746.
(2) D-Arabinose 5-phosphate <=> 3-Deoxy-D-manno-octulosonate 8-phosphate. 3-Deoxy-D-manno-octulosonate 8-phosphate + Orthophosphate <=> Phosphoenolpyruvate + D-Arabinose 5-phosphate + H2O (R03254, EC 2.5.1.55). Catalysed by 2-dehydro-3-deoxyphosphooctonate aldolase (KDO 8-P synthase): kdsA (MCA2514).
(3) 3-Deoxy-D-manno-octulosonate 8-phosphate <=> 3-Deoxy-D-manno-octulosonate. 3-Deoxy-D-manno-octulosonate 8-phosphate + H2O <=> 3-Deoxy-D-manno-octulosonate + Orthophosphate (R03350, EC 3.1.3.45). Catalysed by 3-deoxy-D-manno-octulosonate 8-phosphate phosphatase (KDO 8-P phosphatase): MCA0745.
(4) 3-Deoxy-D-manno-octulosonate <=> CMP-3-deoxy-D-manno-octulosonate. CTP + 3-Deoxy-D-manno-octulosonate <=> Diphosphate + CMP-3-deoxy-D-manno-octulosonate (R03351, EC 2.7.7.38). Catalysed by 3-deoxy-manno-octulosonate cytidylyltransferase (CMP-KDO synthetase): kdsB (MCA0635).

## C1-unit interconversion, prokaryotes (module M00140, complete in this genome)
(1) Tetrahydrofolate <=> 5,10-Methylenetetrahydrofolate. 5,10-Methylenetetrahydrofolate + Glycine + H2O <=> Tetrahydrofolate + L-Serine (R00945, EC 2.1.2.1). Catalysed by glycine hydroxymethyltransferase: glyA (MCA1660).
(2) 5,10-Methylenetetrahydrofolate <=> 5,10-Methenyltetrahydrofolate. 5,10-Methylenetetrahydrofolate + NADP+ <=> 5,10-Methenyltetrahydrofolate + NADPH (R01220, EC 1.5.1.5). Catalysed by methylenetetrahydrofolate/methylenetetrahydromethanopterin dehydrogenase (NADP+): MCA0508.
(3) 5,10-Methenyltetrahydrofolate <=> 10-Formyltetrahydrofolate. 5,10-Methenyltetrahydrofolate + H2O <=> 10-Formyltetrahydrofolate + H+ (R01655, EC 3.5.4.9). Catalysed by methenyltetrahydrofolate cyclohydrolase: fchA (MCA0507).
(4) 10-Formyltetrahydrofolate <=> Tetrahydrofolate. Tetrahydrofolate + Formate + ATP <=> ADP + Orthophosphate + 10-Formyltetrahydrofolate (R00943, EC 6.3.4.3). Catalysed by formate--tetrahydrofolate ligase: fhs (MCA2219).

## Formaldehyde assimilation, ribulose monophosphate pathway (module M00345, complete in this genome)
(1) D-Ribulose 5-phosphate + Formaldehyde <=> D-arabino-Hex-3-ulose 6-phosphate (R05338, EC 4.1.2.43). Catalysed by 3-hexulose-6-phosphate synthase: MCA3043, MCA3049; 3-hexulose-6-phosphate synthase / 6-phospho-3-hexuloisomerase: MCA2738.
(2) D-arabino-Hex-3-ulose 6-phosphate <=> D-Fructose 6-phosphate (R05339, EC 5.3.1.27). Catalysed by 6-phospho-3-hexuloisomerase: MCA3044, MCA3050; 3-hexulose-6-phosphate synthase / 6-phospho-3-hexuloisomerase: MCA2738.
(3) D-Fructose 6-phosphate <=> D-Fructose 1,6-bisphosphate. Reaction R00756 (MCA1251), as in step 3 of module M00001.
(4) D-Fructose 1,6-bisphosphate <=> D-Glyceraldehyde 3-phosphate. Reaction R01068 (fbaA-1, fbaA-2), as in step 4 of module M00001.

## Entner-Doudoroff pathway, glucose-6P => glyceraldehyde-3P + pyruvate (module M00008, complete in this genome)
(1) beta-D-Glucose 6-phosphate <=> D-Glucono-1,5-lactone 6-phosphate. Reaction R02736 (zwf-1, zwf-2), as in step 1 of module M00004.
(2) D-Glucono-1,5-lactone 6-phosphate <=> 6-Phospho-D-gluconate. Reaction R02035 (pgl-1, pgl-2), as in step 2 of module M00004.
(3) 6-Phospho-D-gluconate <=> 2-Dehydro-3-deoxy-6-phospho-D-gluconate. 6-Phospho-D-gluconate <=> 2-Dehydro-3-deoxy-6-phospho-D-gluconate + H2O (R02036, EC 4.2.1.12). Catalysed by phosphogluconate dehydratase: edd (MCA0037).
(4) 2-Dehydro-3-deoxy-6-phospho-D-gluconate <=> D-Glyceraldehyde 3-phosphate + Pyruvate (R05605, EC 4.1.2.14). Catalysed by 2-dehydro-3-deoxyphosphogluconate aldolase / (4S)-4-hydroxy-2-oxoglutarate aldolase: eda (MCA0038).

## Assimilatory sulfate reduction, sulfate => H2S (module M00176, complete in this genome)
(1) Sulfate <=> Adenylyl sulfate. ATP + Sulfate <=> Diphosphate + Adenylyl sulfate (R00529, EC 2.7.7.4). Catalysed by sulfate adenylyltransferase subunit 1: MCA2628; sulfate adenylyltransferase subunit 2: cysD (MCA2629).
(2) Adenylyl sulfate <=> 3'-Phosphoadenylyl sulfate. ATP + Adenylyl sulfate <=> ADP + 3'-Phosphoadenylyl sulfate (R00509, EC 2.7.1.25). Catalysed by adenylylsulfate kinase: cysC (MCA2204).
(3) 3'-Phosphoadenylyl sulfate <=> Sulfite. Thioredoxin + 3'-Phosphoadenylyl sulfate <=> Thioredoxin disulfide + Sulfite + Adenosine 3',5'-bisphosphate (R02021, EC 1.8.4.8). Catalysed by phosphoadenosine phosphosulfate reductase: cysH (MCA2468).
(4) Sulfite <=> Hydrogen sulfide. Hydrogen sulfide + 3 NADP+ + 3 H2O <=> Sulfite + 3 NADPH + 3 H+ (R00858, EC 1.8.1.2). Catalysed by sulfite reductase (NADPH) flavoprotein alpha-component: MCA0431; sulfite reductase (NADPH) hemoprotein beta-component: MCA2059.

## Glycine cleavage system (module M00621, complete in this genome)
(1) Glycine + Lipoylprotein <=> [Protein]-S8-aminomethyldihydrolipoyllysine + CO2 (R03425, EC 1.4.4.2). Catalysed by glycine cleavage system P protein (glycine dehydrogenase) subunit 1: MCA0349; glycine cleavage system P protein (glycine dehydrogenase) subunit 2: MCA0348.
(2) [Protein]-S8-aminomethyldihydrolipoyllysine + Tetrahydrofolate <=> Dihydrolipoylprotein + 5,10-Methylenetetrahydrofolate + Ammonia (R04125, EC 2.1.2.10). Catalysed by glycine cleavage system T protein (aminomethyltransferase): gcvT (MCA0350).
(3) Dihydrolipoylprotein <=> Lipoylprotein. Dihydrolipoylprotein + NAD+ <=> Lipoylprotein + NADH + H+ (R03815, EC 1.8.1.4). Catalysed by dihydrolipoyl dehydrogenase: lpdA.
(4) From the substrate of step 2: Glycine + Tetrahydrofolate <=> Ammonia + 5,10-Methylenetetrahydrofolate. Glycine + Tetrahydrofolate + NAD+ <=> 5,10-Methylenetetrahydrofolate + Ammonia + CO2 + NADH + H+ (R01221, EC 1.4.1.27). Catalysed by glycine cleavage system P protein (glycine dehydrogenase) subunit 1: MCA0349; glycine cleavage system P protein (glycine dehydrogenase) subunit 2: MCA0348; dihydrolipoyl dehydrogenase: lpdA; glycine cleavage system T protein (aminomethyltransferase): gcvT; glycine cleavage system H protein: gcvH (MCA0051).

## Leucine biosynthesis, 2-oxoisovalerate => 2-oxoisocaproate (module M00432, complete in this genome)
(1) 3-Methyl-2-oxobutanoic acid + Acetyl-CoA <=> alpha-Isopropylmalate. alpha-Isopropylmalate + CoA <=> Acetyl-CoA + 3-Methyl-2-oxobutanoic acid + H2O (R01213, EC 2.3.3.13). Catalysed by 2-isopropylmalate synthase: leuA (MCA2275).
(2) alpha-Isopropylmalate => (2R,3S)-3-Isopropylmalate. alpha-Isopropylmalate <=> 2-Isopropylmaleate + H2O (R03968, EC 4.2.1.33). Catalysed by 3-isopropylmalate/(R)-2-methylmalate dehydratase large subunit: leuC (MCA2065); 3-isopropylmalate/(R)-2-methylmalate dehydratase small subunit: leuD (MCA2064). Then: (2R,3S)-3-Isopropylmalate <=> 2-Isopropylmaleate + H2O (R04001, EC 4.2.1.33). Catalysed by 3-isopropylmalate/(R)-2-methylmalate dehydratase large subunit: leuC; 3-isopropylmalate/(R)-2-methylmalate dehydratase small subunit: leuD.
(3) (2R,3S)-3-Isopropylmalate <=> 4-Methyl-2-oxopentanoate. (2R,3S)-3-Isopropylmalate + NAD+ <=> (2S)-2-Isopropyl-3-oxosuccinate + NADH + H+ (R04426, EC 1.1.1.85). Catalysed by 3-isopropylmalate dehydrogenase: leuB (MCA2063). Then: 4-Methyl-2-oxopentanoate + CO2 <=> (2S)-2-Isopropyl-3-oxosuccinate (R01652). Non-enzymatic.

## Fatty acid biosynthesis, initiation (module M00082, complete in this genome)
(1) Acetyl-CoA <=> Malonyl-CoA. ATP + Acetyl-CoA + HCO3- <=> ADP + Orthophosphate + Malonyl-CoA (R00742, EC 6.4.1.2). Catalysed by acetyl-CoA carboxylase, biotin carboxylase subunit: accC (MCA1046); acetyl-CoA carboxylase carboxyl transferase subunit alpha: accA (MCA1804); acetyl-CoA carboxylase carboxyl transferase subunit beta: accD (MCA2493); acetyl-CoA carboxylase biotin carboxyl carrier protein: accB (MCA1045).
(2) Malonyl-CoA <=> Malonyl-[acyl-carrier protein]. Malonyl-CoA + Acyl-carrier protein <=> CoA + Malonyl-[acyl-carrier protein] (R01626, EC 2.3.1.39). Catalysed by [acyl-carrier-protein] S-malonyltransferase: fabD (MCA2002).
(3) From the substrate of step 1: Acetyl-CoA <=> Acetyl-[acyl-carrier protein]. Reaction R01624. No gene is listed for this step.
(4) Acetyl-[acyl-carrier protein] + Malonyl-[acyl-carrier protein] <=> Acetoacetyl-[acp]. Reaction R04355 (MCA0924, fabB, fabF), as in step 1 of module M00083.
- Alternative to steps 3-4: Acetyl-CoA + Malonyl-[acyl-carrier protein] <=> Acetoacetyl-[acp]. Acetyl-CoA + Malonyl-[acyl-carrier protein] <=> Acetoacetyl-[acp] + CoA + CO2 (R10707, EC 2.3.1.180). Catalysed by 3-oxoacyl-[acyl-carrier-protein] synthase III: fabH-1 (MCA2003).

## Pyruvate oxidation, pyruvate => acetyl-CoA (module M00307, complete in this genome)
(1) Pyruvate + Thiamin diphosphate => 2-(alpha-Hydroxyethyl)thiamine diphosphate. Pyruvate + Thiamin diphosphate <=> 2-(alpha-Hydroxyethyl)thiamine diphosphate + CO2 (R00014, EC 1.2.4.1, 2.2.1.6). Catalysed by pyruvate dehydrogenase E1 component: aceE (MCA3000); acetolactate synthase I/II/III large subunit: ilvK, ilvB; acetolactate synthase I/III small subunit: ilvN.
(2) 2-(alpha-Hydroxyethyl)thiamine diphosphate + Enzyme N6-(lipoyl)lysine <=> [Dihydrolipoyllysine-residue acetyltransferase] S-acetyldihydrolipoyllysine + Thiamin diphosphate (R03270, EC 1.2.4.1). Catalysed by pyruvate dehydrogenase E1 component: aceE.
(3) [Dihydrolipoyllysine-residue acetyltransferase] S-acetyldihydrolipoyllysine => Acetyl-CoA + Enzyme N6-(dihydrolipoyl)lysine. Acetyl-CoA + Enzyme N6-(dihydrolipoyl)lysine <=> CoA + [Dihydrolipoyllysine-residue acetyltransferase] S-acetyldihydrolipoyllysine (R02569, EC 2.3.1.12). Catalysed by pyruvate dehydrogenase E2 component (dihydrolipoyllysine-residue acetyltransferase): aceF (MCA3001).
- Alternative to steps 1-3: Pyruvate <=> Acetyl-CoA. Pyruvate + CoA + NAD+ <=> Acetyl-CoA + CO2 + NADH + H+ (R00209, EC 1.2.1.104). Catalysed by pyruvate dehydrogenase E1 component: aceE; dihydrolipoyl dehydrogenase: lpdA; pyruvate dehydrogenase E2 component (dihydrolipoyllysine-residue acetyltransferase): aceF. Alternatively: 2 Reduced ferredoxin + Acetyl-CoA + CO2 + 2 H+ <=> 2 Oxidized ferredoxin + Pyruvate + CoA (R01196, EC 1.2.7.1). Catalysed by pyruvate-ferredoxin/flavodoxin oxidoreductase: MCA0769. Alternatively: Pyruvate + CoA + Oxidized flavodoxin <=> Acetyl-CoA + CO2 + Reduced flavodoxin (R10866, EC 1.2.8.1). Catalysed by pyruvate-ferredoxin/flavodoxin oxidoreductase: MCA0769.
(4) Enzyme N6-(dihydrolipoyl)lysine <=> Enzyme N6-(lipoyl)lysine. Reaction R07618 (lpdA), as in step 6 of module M00009.

## dTDP-L-Rha biosynthesis, Glc-1P => dTDP-L-Rha (module M00793, complete in this genome)
(1) D-Glucose 1-phosphate <=> dTDP-glucose. dTTP + D-Glucose 1-phosphate <=> Diphosphate + dTDP-glucose (R02328, EC 2.7.7.24). Catalysed by glucose-1-phosphate thymidylyltransferase: rfbA (MCA1283).
(2) dTDP-glucose <=> dTDP-4-oxo-6-deoxy-D-glucose. dTDP-glucose <=> dTDP-4-oxo-6-deoxy-D-glucose + H2O (R06513, EC 4.2.1.46). Catalysed by dTDP-glucose 4,6-dehydratase: rfbB (MCA1282).
(3) dTDP-4-oxo-6-deoxy-D-glucose <=> dTDP-4-dehydro-beta-L-rhamnose (R06514, EC 5.1.3.13). Catalysed by dTDP-4-dehydrorhamnose 3,5-epimerase: rfbC (MCA1284).
(4) dTDP-4-dehydro-beta-L-rhamnose <=> dTDP-L-rhamnose. dTDP-L-rhamnose + NADP+ <=> dTDP-4-dehydro-beta-L-rhamnose + NADPH + H+ (R02777, EC 1.1.1.133). Catalysed by dTDP-4-dehydrorhamnose reductase: rfbD (MCA1285).

## Glycogen biosynthesis, glucose-1P => glycogen/starch (module M00854, complete in this genome)
(1) D-Glucose 1-phosphate <=> UDP-glucose. UTP + D-Glucose 1-phosphate <=> Diphosphate + UDP-glucose (R00289, EC 2.7.7.9). Catalysed by UTP--glucose-1-phosphate uridylyltransferase: galU (MCA2203).
(2) UDP-glucose <=> Amylose. Reaction R00292. No gene is listed for this step.
(3) From the substrate of step 1: D-Glucose 1-phosphate <=> ADP-glucose. ATP + D-Glucose 1-phosphate <=> Diphosphate + ADP-glucose (R00948, EC 2.7.7.27). Catalysed by glucose-1-phosphate adenylyltransferase: glgC (MCA1474).
(4) ADP-glucose <=> Amylose. ADP-glucose + Amylose <=> ADP + Amylose (R02421, EC 2.4.1.21). Catalysed by starch synthase: glgA (MCA1476), MCA2606.
(5) Amylose <=> Starch (R02110, EC 2.4.1.18). Catalysed by 1,4-alpha-glucan branching enzyme: glgB (MCA1475).

## Lipoic acid biosynthesis, plants and bacteria, octanoyl-ACP => dihydrolipoyl-E2/H (module M00881, complete in this genome)
(1) Octanoyl-[acp] <=> [Lipoyl-carrier protein E2]-N6-octanoyl-L-lysine. Octanoyl-[acp] + Lipoyl-carrier protein E2 <=> [Lipoyl-carrier protein E2]-N6-octanoyl-L-lysine + Acyl-carrier protein (R12427, EC 2.3.1.181). Catalysed by lipoyl(octanoyl) transferase: lipB (MCA0109).
(2) [Lipoyl-carrier protein E2]-N6-octanoyl-L-lysine <=> Enzyme N6-(dihydrolipoyl)lysine. [Lipoyl-carrier protein E2]-N6-octanoyl-L-lysine + [Fe-S] cluster scaffold protein carrying a [4Fe-4S]2+ cluster + 2 S-Adenosyl-L-methionine + 2 Reduced [2Fe-2S] ferredoxin + 8 H+ <=> Enzyme N6-(dihydrolipoyl)lysine + [Fe-S] cluster scaffold protein + 2 Hydrogen sulfide + 4 Fe2+ + 2 L-Methionine + 2 5'-Deoxyadenosine + 2 Oxidized [2Fe-2S] ferredoxin (R12423, EC 2.8.1.8). Catalysed by lipoyl synthase: lipA (MCA0110).
(3) From the substrate of step 1: Octanoyl-[acp] <=> [Glycine cleavage system H]-N6-octanoyl-L-lysine. Octanoyl-[acp] + Glycine cleavage system H <=> [Glycine cleavage system H]-N6-octanoyl-L-lysine + Acyl-carrier protein (R12428, EC 2.3.1.181). Catalysed by lipoyl(octanoyl) transferase: lipB.
(4) [Glycine cleavage system H]-N6-octanoyl-L-lysine <=> Dihydrolipoylprotein. [Glycine cleavage system H]-N6-octanoyl-L-lysine + [Fe-S] cluster scaffold protein carrying a [4Fe-4S]2+ cluster + 2 S-Adenosyl-L-methionine + 2 Reduced [2Fe-2S] ferredoxin + 8 H+ <=> Dihydrolipoylprotein + [Fe-S] cluster scaffold protein + 2 Hydrogen sulfide + 4 Fe2+ + 2 L-Methionine + 2 5'-Deoxyadenosine + 2 Oxidized [2Fe-2S] ferredoxin (R12424, EC 2.8.1.8). Catalysed by lipoyl synthase: lipA.

## Proline biosynthesis, glutamate => proline (module M00015, complete in this genome)
(1) L-Glutamate <=> L-Glutamyl 5-phosphate. ATP + L-Glutamate <=> ADP + L-Glutamyl 5-phosphate (R00239, EC 2.7.2.11). Catalysed by glutamate 5-kinase: proB (MCA2249).
(2) L-Glutamyl 5-phosphate <=> L-Glutamate 5-semialdehyde. L-Glutamate 5-semialdehyde + Orthophosphate + NADP+ <=> L-Glutamyl 5-phosphate + NADPH + H+ (R03313, EC 1.2.1.41). Catalysed by glutamate-5-semialdehyde dehydrogenase: proA (MCA1880).
(3) L-Glutamate 5-semialdehyde <=> (S)-1-Pyrroline-5-carboxylate. L-Glutamate 5-semialdehyde <=> (S)-1-Pyrroline-5-carboxylate + H2O (R03314). Non-enzymatic.
(4) (S)-1-Pyrroline-5-carboxylate <=> L-Proline. L-Proline + NADP+ <=> (S)-1-Pyrroline-5-carboxylate + NADPH + H+ (R01251, EC 1.5.1.2). Catalysed by pyrroline-5-carboxylate reductase: proC (MCA1535).

## Assimilatory nitrate reduction, nitrate => ammonia (module M00531, complete in this genome)
(1) Nitrate <=> Nitrite. Nitrite + Acceptor + H2O <=> Nitrate + Reduced acceptor (R00798, EC 1.7.99.-). Catalysed by assimilatory nitrate reductase catalytic subunit: nasA (MCA0590).
(2) Nitrite <=> Ammonia. Ammonia + 3 NAD+ + 2 H2O <=> Nitrite + 3 NADH + 3 H+ (R00787, EC 1.7.1.4). Catalysed by nitrite reductase [NAD(P)H] small subunit: nirD (MCA0591); nitrite reductase [NAD(P)H] large subunit: nirB (MCA0592). Alternatively: Ammonia + 3 NADP+ + 2 H2O <=> Nitrite + 3 NADPH + 3 H+ (R00789, EC 1.7.1.4). Catalysed by nitrite reductase [NAD(P)H] small subunit: nirD; nitrite reductase [NAD(P)H] large subunit: nirB.

## Methane oxidation, methanotroph, methane => formaldehyde (module M00174, complete in this genome)
(1) Methane <=> Methanol. Methane + Oxygen + NADH + H+ <=> Methanol + NAD+ + H2O (R01142, EC 1.14.13.25). Catalysed by methane monooxygenase component A alpha chain: mmoX (MCA1194); methane monooxygenase component A beta chain: mmoY (MCA1195); methane monooxygenase component A gamma chain: mmoZ (MCA1198); methane monooxygenase regulatory protein B: mmoB (MCA1196); methane monooxygenase component C: mmoC (MCA1200); methane monooxygenase component D: mmoD (MCA1199). Alternatively: Methane + Hydroquinone + Oxygen <=> Methanol + Quinone + H2O (R09518, EC 1.14.18.3). Catalysed by methane monooxygenase subunit A: pmoA (MCA1797), pmoA2 (MCA2854); methane/ammonia monooxygenase subunit B: pmoB (MCA1796), pmoB2 (MCA2853); methane/ammonia monooxygenase subunit C: pmoC3 (MCA0295), pmoC1 (MCA1798), MCA2855.
(2) Methanol <=> Formaldehyde. Methanol + 2 Ferricytochrome cL <=> Formaldehyde + 2 Ferrocytochrome cL + 2 H+ (R01146, EC 1.1.2.10, 1.1.2.7). Catalysed by methanol dehydrogenase (cytochrome c) subunit 1: mxaF (MCA0779); methanol dehydrogenase (cytochrome c) subunit 2: mxaI (MCA0782); lanthanide-dependent methanol dehydrogenase: MCA0299.

## Phosphatidylcholine (PC) biosynthesis, PE => PC (module M00091, complete in this genome)
(1) Phosphatidylethanolamine <=> Phosphatidyl-N-methylethanolamine. S-Adenosyl-L-methionine + Phosphatidylethanolamine <=> S-Adenosyl-L-homocysteine + Phosphatidyl-N-methylethanolamine (R02056, EC 2.1.1.17). Catalysed by phosphatidylethanolamine/phosphatidyl-N-methylethanolamine N-methyltransferase: MCA3065.
(2) Phosphatidyl-N-methylethanolamine <=> Phosphatidyl-N-dimethylethanolamine. S-Adenosyl-L-methionine + Phosphatidyl-N-methylethanolamine <=> S-Adenosyl-L-homocysteine + Phosphatidyl-N-dimethylethanolamine (R03424, EC 2.1.1.71). Catalysed by phosphatidylethanolamine/phosphatidyl-N-methylethanolamine N-methyltransferase: MCA3065.
(3) Phosphatidyl-N-dimethylethanolamine <=> Phosphatidylcholine. S-Adenosyl-L-methionine + Phosphatidyl-N-dimethylethanolamine <=> S-Adenosyl-L-homocysteine + Phosphatidylcholine (R01320, EC 2.1.1.71). Catalysed by phosphatidylethanolamine/phosphatidyl-N-methylethanolamine N-methyltransferase: MCA3065.

## Phosphatidylethanolamine (PE) biosynthesis, PA => PS => PE (module M00093, complete in this genome)
(1) Phosphatidate <=> CDP-diacylglycerol. CTP + Phosphatidate <=> Diphosphate + CDP-diacylglycerol (R01799, EC 2.7.7.41). Catalysed by phosphatidate cytidylyltransferase: cdsA (MCA0572).
(2) CDP-diacylglycerol <=> Phosphatidylserine. CDP-diacylglycerol + L-Serine <=> CMP + Phosphatidylserine (R01800, EC 2.7.8.8). Catalysed by CDP-diacylglycerol---serine O-phosphatidyltransferase: pssA (MCA2273).
(3) Phosphatidylserine <=> Phosphatidylethanolamine. Phosphatidylserine <=> Phosphatidylethanolamine + CO2 (R02055, EC 4.1.1.65). Catalysed by phosphatidylserine decarboxylase: psd (MCA1409).

## Arginine biosynthesis, ornithine => arginine (module M00844, complete in this genome)
(1) Carbamoyl phosphate + L-Ornithine <=> L-Citrulline. Carbamoyl phosphate + L-Ornithine <=> Orthophosphate + L-Citrulline (R01398, EC 2.1.3.3). Catalysed by ornithine carbamoyltransferase: atpD-2 (MCA2080).
(2) L-Citrulline + L-Aspartate <=> N-(L-Arginino)succinate. ATP + L-Citrulline + L-Aspartate <=> AMP + Diphosphate + N-(L-Arginino)succinate (R01954, EC 6.3.4.5). Catalysed by argininosuccinate synthase: argG (MCA1099).
(3) N-(L-Arginino)succinate <=> L-Arginine + Fumarate. N-(L-Arginino)succinate <=> Fumarate + L-Arginine (R01086, EC 4.3.2.1). Catalysed by argininosuccinate lyase: argH (MCA1248).

## Cysteine biosynthesis, serine => cysteine (module M00021, complete in this genome)
(1) L-Serine <=> O-Acetyl-L-serine. L-Serine + Acetyl-CoA <=> O-Acetyl-L-serine + CoA (R00586, EC 2.3.1.30). Catalysed by serine O-acetyltransferase: MCA1436, cysE-1 (MCA1830), cysE-2 (MCA2611).
(2) O-Acetyl-L-serine + Hydrogen sulfide <=> L-Cysteine. O-Acetyl-L-serine + Hydrogen sulfide <=> L-Cysteine + Acetate (R00897, EC 2.5.1.47). Catalysed by cysteine synthase: cysK (MCA1022).

## Glutathione biosynthesis, glutamate => glutathione (module M00118, complete in this genome)
(1) L-Glutamate <=> gamma-L-Glutamyl-L-cysteine. ATP + L-Glutamate + L-Cysteine <=> ADP + Orthophosphate + gamma-L-Glutamyl-L-cysteine (R00894, EC 6.3.2.2). Catalysed by glutamate---cysteine ligase: gshA (MCA2467).
(2) gamma-L-Glutamyl-L-cysteine <=> Glutathione. ATP + gamma-L-Glutamyl-L-cysteine + Glycine <=> ADP + Orthophosphate + Glutathione (R00497, EC 6.3.2.3). Catalysed by glutathione synthase: gshB (MCA2338).

## UDP-GlcA/GalA biosynthesis, UDP-Glc => UDP-GlcA => UDP-GalA (module M00999, complete in this genome)
(1) UDP-glucose <=> UDP-glucuronate. UDP-glucose + H2O + 2 NAD+ <=> UDP-glucuronate + 2 NADH + 2 H+ (R00286, EC 1.1.1.22). Catalysed by UDPglucose 6-dehydrogenase: ugd (MCA2487).
(2) UDP-glucuronate <=> UDP-D-galacturonate (R01385, EC 5.1.3.6). Catalysed by UDP-glucuronate 4-epimerase: MCA2449.

## Reductive pentose phosphate cycle (Calvin cycle) (module M00165, partly present)
(1) CO2 + D-Ribulose 1,5-bisphosphate <=> 3-Phospho-D-glycerate. D-Ribulose 1,5-bisphosphate + CO2 + H2O <=> 2 3-Phospho-D-glycerate (R00024, EC 4.1.1.39). Catalysed by ribulose-bisphosphate carboxylase large chain: cbbL (MCA2743); ribulose-bisphosphate carboxylase small chain: cbbS (MCA2744).
(2) 3-Phospho-D-glycerate <=> 3-Phospho-D-glyceroyl phosphate. Reaction R01512 (pgk), as in step 7 of module M00001.
(3) 3-Phospho-D-glyceroyl phosphate <=> D-Glyceraldehyde 3-phosphate. Reaction R01061 (gap), as in step 6 of module M00001.
(4) D-Glyceraldehyde 3-phosphate <=> Glycerone phosphate. Reaction R01015 (tpiA), as in step 5 of module M00001.
(5) D-Glyceraldehyde 3-phosphate + Glycerone phosphate <=> D-Fructose 1,6-bisphosphate. Reaction R01068 (fbaA-1, fbaA-2), as in step 4 of module M00001.
(6) D-Fructose 1,6-bisphosphate <=> D-Fructose 6-phosphate. Reaction R00762. No gene is listed for this step.
(7) D-Fructose 6-phosphate + D-Glyceraldehyde 3-phosphate <=> D-Erythrose 4-phosphate + D-Xylulose 5-phosphate. Reaction R01067 (tkt-1, tkt-2), as in step 8 of module M00004.
(8) D-Erythrose 4-phosphate + Glycerone phosphate <=> Sedoheptulose 1,7-bisphosphate. Sedoheptulose 1,7-bisphosphate <=> Glycerone phosphate + D-Erythrose 4-phosphate (R01829, EC 4.1.2.13). Catalysed by fructose-bisphosphate aldolase, class II: fbaA-1, fbaA-2.
(9) From the product of step 7: D-Erythrose 4-phosphate + D-Fructose 6-phosphate <=> Sedoheptulose 7-phosphate + D-Glyceraldehyde 3-phosphate. Reaction R08575 (tal), as in step 7 of module M00004.
(10) From the product of step 8: Sedoheptulose 1,7-bisphosphate <=> Sedoheptulose 7-phosphate. Reaction R01845. No gene is listed for this step.
(11) Sedoheptulose 7-phosphate + D-Glyceraldehyde 3-phosphate <=> D-Ribose 5-phosphate + D-Xylulose 5-phosphate. Reaction R01641 (tkt-1, tkt-2), as in step 6 of module M00004.
(12) D-Ribose 5-phosphate <=> D-Ribulose 5-phosphate. Reaction R01056 (rpiA, rpiB), as in step 5 of module M00004.
(13) From the product of step 11: D-Xylulose 5-phosphate <=> D-Ribulose 5-phosphate. Reaction R01529 (rpe), as in step 4 of module M00004.
(14) D-Ribulose 5-phosphate <=> D-Ribulose 1,5-bisphosphate. ATP + D-Ribulose 5-phosphate <=> ADP + D-Ribulose 1,5-bisphosphate (R01523, EC 2.7.1.19). Catalysed by phosphoribulokinase: cbbP (MCA3051).

## Cobalamin biosynthesis, anaerobic, uroporphyrinogen III => sirohydrochlorin => cobyrinate a,c-diamide (module M00924, partly present)
(1) Uroporphyrinogen III <=> Precorrin 2. Reaction R03194 (cysG, hemDX), as in step 6 of module M00846.
(2) Precorrin 2 <=> Sirohydrochlorin. Reaction R03947 (cysG), as in step 7 of module M00846.
(3) Sirohydrochlorin <=> Cobalt-sirohydrochlorin. Sirohydrochlorin + Cobalt ion <=> Cobalt-sirohydrochlorin + 2 H+ (R05807, EC 4.99.1.3). Catalysed by sirohydrochlorin cobaltochelatase: MCA2299.
(4) Cobalt-sirohydrochlorin <=> Cobalt-factor III. Cobalt-sirohydrochlorin + S-Adenosyl-L-methionine <=> Cobalt-factor III + S-Adenosyl-L-homocysteine (R05808, EC 2.1.1.151). Catalysed by precorrin-2/cobalt-factor-2 C20-methyltransferase: MCA2295.
(5) Cobalt-factor III <=> Cobalt-precorrin 4. S-Adenosyl-L-methionine + Cobalt-factor III + Reduced acceptor <=> S-Adenosyl-L-homocysteine + Cobalt-precorrin 4 + Acceptor (R11580, EC 2.1.1.272). Catalysed by precorrin-3B C17-methyltransferase / cobalt-factor III methyltransferase: MCA2293.
(6) Cobalt-precorrin 4 <=> Cobalt-precorrin 5A. Cobalt-precorrin 4 + S-Adenosyl-L-methionine <=> Cobalt-precorrin 5A + S-Adenosyl-L-homocysteine (R05810, EC 2.1.1.271). Catalysed by precorrin-4/cobalt-precorrin-4 C11-methyltransferase: cobM (MCA2300).
(7) Cobalt-precorrin 5A <=> Cobalt-precorrin 5B. Reaction R07772. No gene is listed for this step.
(8) Cobalt-precorrin 5B <=> Cobalt-precorrin 6. Cobalt-precorrin 5B + S-Adenosyl-L-methionine <=> Cobalt-precorrin 6 + S-Adenosyl-L-homocysteine (R07773, EC 2.1.1.195). Catalysed by cobalt-precorrin-5B (C1)-methyltransferase: cbiD (MCA2297).
(9) Cobalt-precorrin 6 <=> Cobalt-dihydro-precorrin 6. Reaction R05812. No gene is listed for this step.
(10) Cobalt-dihydro-precorrin 6 <=> Cobalt-precorrin 7. Cobalt-dihydro-precorrin 6 + S-Adenosyl-L-methionine <=> Cobalt-precorrin 7 + S-Adenosyl-L-homocysteine + CO2 (R07774, EC 2.1.1.196). Catalysed by precorrin-6B C5,15-methyltransferase / cobalt-precorrin-6B C5,C15-methyltransferase: cobL (MCA2296).
(11) Cobalt-precorrin 7 <=> Cobalt-precorrin 8. Cobalt-precorrin 7 + S-Adenosyl-L-methionine <=> Cobalt-precorrin 8 + S-Adenosyl-L-homocysteine (R07775, EC 2.1.1.289). Catalysed by precorrin-6B C5,15-methyltransferase / cobalt-precorrin-6B C5,C15-methyltransferase: cobL.
(12) Cobalt-precorrin 8 <=> Cobyrinate (R05814, EC 5.4.99.60). Catalysed by precorrin-8X/cobalt-precorrin-8 methylmutase: cobH (MCA2298).
(13) Cobyrinate <=> Cob(II)yrinate a,c diamide. Cobyrinate + 2 L-Glutamine + 2 ATP + 2 H2O <=> Cob(II)yrinate a,c diamide + 2 L-Glutamate + 2 ADP + 2 Orthophosphate (R05815, EC 6.3.5.11). Catalysed by cobyrinic acid a,c-diamide synthase: cobB (MCA2290).

## Methionine salvage pathway (module M00034, partly present)
(1) L-Methionine <=> S-Adenosyl-L-methionine. Orthophosphate + Diphosphate + S-Adenosyl-L-methionine <=> ATP + L-Methionine + H2O (R00177, EC 2.5.1.6). Catalysed by S-adenosylmethionine synthetase: metK-1 (MCA0139), metK-2 (MCA0450).
(2) S-Adenosyl-L-methionine <=> S-Adenosylmethioninamine. S-Adenosyl-L-methionine + H+ <=> S-Adenosylmethioninamine + CO2 (R00178, EC 4.1.1.50). Catalysed by S-adenosylmethionine decarboxylase: speD (MCA1749).
(3) S-Adenosylmethioninamine <=> 5'-Methylthioadenosine. S-Adenosylmethioninamine + Putrescine <=> 5'-Methylthioadenosine + Spermidine (R01920, EC 2.5.1.16). Catalysed by spermidine synthase: MCA1034, speE (MCA2046).
(4) 5'-Methylthioadenosine <=> 5-Methylthio-D-ribose. 5'-Methylthioadenosine + H2O <=> Adenine + 5-Methylthio-D-ribose (R01401, EC 3.2.2.9). Catalysed by adenosylhomocysteine nucleosidase: MCA0811.
(5) 5-Methylthio-D-ribose <=> S-Methyl-5-thio-D-ribose 1-phosphate. Reaction R04143. No gene is listed for this step.
- Alternative to steps 4-5: 5'-Methylthioadenosine <=> S-Methyl-5-thio-D-ribose 1-phosphate. 5'-Methylthioadenosine + Orthophosphate <=> Adenine + S-Methyl-5-thio-D-ribose 1-phosphate (R01402, EC 2.4.2.28). Catalysed by purine-nucleoside/S-methyl-5'-thioadenosine phosphorylase / adenosine deaminase: MCA0973.
(6) S-Methyl-5-thio-D-ribose 1-phosphate <=> S-Methyl-5-thio-D-ribulose 1-phosphate (R04420, EC 5.3.1.23). Catalysed by methylthioribose-1-phosphate isomerase: MCA1974.
